Reactions with no subsystem in Lacticaseibacillus casei (part 1 of 2)
Subsystem of Lactobacillus casei strain DPC6800 (Tjmoutinho/Lactobacillus), a genome-scale metabolic model of Lacticaseibacillus casei. It holds 296 reactions and 233 genes.

reaction | equation | compartment | EC | gene rule | PMID
rxn00390_c: N-Acyl-L-aspartate amidohydrolase | H2O + N-Acyl-L-aspartate ⇌ L-Aspartate + Carboxylic acid | cytosol | 3.5.1.15 | 1582__SBML_DOT/SBML_DOT__peg_._1075 | -
rxn12637_c: aminopeptidase | H2O + gly-asp-L ⇌ Glycine + L-Aspartate | cytosol | 3.4.13.18 | 1582__SBML_DOT/SBML_DOT__peg_._918 or (1582__SBML_DOT/SBML_DOT__peg_._2718 or 1582__SBML_DOT/SBML_DOT__peg_._766) | -
rxn12846_c: Gly-Phe aminopeptidase | H2O + Gly-Phe ⇌ Glycine + L-Phenylalanine | cytosol | 3.4.11.2 | 1582__SBML_DOT/SBML_DOT__peg_._918 or (1582__SBML_DOT/SBML_DOT__peg_._2718 or 1582__SBML_DOT/SBML_DOT__peg_._766) | -
rxn12641_c: aminopeptidase | H2O + L-alanylglycine ⇌ Glycine + L-Alanine | cytosol | 3.4.13.18 | 1582__SBML_DOT/SBML_DOT__peg_._918 or (1582__SBML_DOT/SBML_DOT__peg_._2718 or 1582__SBML_DOT/SBML_DOT__peg_._766) | -
rxn12847_c: Gly-Try aminopeptidase | H2O + Gly-Tyr ⇌ Glycine + L-Tyrosine | cytosol | 3.4.11.2 | 1582__SBML_DOT/SBML_DOT__peg_._918 or (1582__SBML_DOT/SBML_DOT__peg_._2718 or 1582__SBML_DOT/SBML_DOT__peg_._766) | -
rxn12646_c: aminopeptidase | H2O + Gly-Gln ⇌ Glycine + L-Glutamine | cytosol | 3.4.13.18 | 1582__SBML_DOT/SBML_DOT__peg_._918 or (1582__SBML_DOT/SBML_DOT__peg_._2718 or 1582__SBML_DOT/SBML_DOT__peg_._766) | -
rxn12844_c: Gly-Cys aminopeptidase | H2O + Gly-Cys ⇌ Glycine + L-Cysteine | cytosol | 3.4.11.2 | 1582__SBML_DOT/SBML_DOT__peg_._918 or (1582__SBML_DOT/SBML_DOT__peg_._2718 or 1582__SBML_DOT/SBML_DOT__peg_._766) | -
rxn12634_c: methionyl aminopeptidase | H2O + gly-glu-L ⇌ L-Glutamate + Glycine | cytosol | - | 1582__SBML_DOT/SBML_DOT__peg_._918 or (1582__SBML_DOT/SBML_DOT__peg_._2718 or 1582__SBML_DOT/SBML_DOT__peg_._766) | -
rxn01210_c: 10-Formyltetrahydrofolate:L-glutamate ligase (ADP-forming) | ATP + L-Glutamate + 10-Formyltetrahydrofolate → ADP + Phosphate + H+ + 10-Formyl-THF-L-glutamate | cytosol | 6.3.2.12, 6.3.2.17 | 1582__SBML_DOT/SBML_DOT__peg_._2314 and 1582__SBML_DOT/SBML_DOT__peg_._2314 | -
rxn12640_c: methionyl aminopeptidase | H2O + ala-L-glu-L ⇌ L-Glutamate + L-Alanine | cytosol | - | 1582__SBML_DOT/SBML_DOT__peg_._918 or (1582__SBML_DOT/SBML_DOT__peg_._2718 or 1582__SBML_DOT/SBML_DOT__peg_._766) | -
rxn02339_c: 4-Hydroxy-L-glutamate:2-oxoglutarate aminotransferase | 2-Oxoglutarate + 4-Hydroxy-L-glutamate ⇌ L-Glutamate + 4-Hydroxy-2-oxoglutarate | cytosol | 2.6.1.23 | 1582__SBML_DOT/SBML_DOT__peg_._2555 or 1582__SBML_DOT/SBML_DOT__peg_._765 | -
rxn00181_c: ATP:L-glutamate 1-phosphotransferase | ATP + L-Glutamate + H+ ⇌ ADP + L-Glutamyl 1-phosphate | cytosol | 2.7.2.13 | 1582__SBML_DOT/SBML_DOT__peg_._1243 | -
bio1: GramPositiveBiomass auto biomass | 41.2914 ATP + 0.00793966 NAD + 0.00793966 NADP + 0.00793966 CoA + 0.00793966 FAD + 0.00793966 Pyridoxal phosphate + 0.00793966 S-Adenosyl-L-methionine + 0.261005 L-Glutamate + 0.00793966 Heme + 0.00793966 Mn2+ + 0.409331 Glycine + 0.00793966 Zn2+ + 0.267561 L-Alanine + 0.0424026 GTP + 0.323695 L-Lysine + 0.148326 L-Aspartate + 0.00793966 GSH + 0.00793966 Sulfate + 0.193398 L-Arginine + 0.0261242 CTP + 0.261005 L-Glutamine + 0.216753 L-Serine + 0.00793966 TPP + 0.00793966 Cu2+ + 0.113498 L-Methionine + 0.0282247 UTP + 0.00793966 Ca2+ + 0.0544956 L-Tryptophan + 0.176189 L-Phenylalanine + 41.257 H+ + 0.11104 L-Tyrosine + 0.056954 L-Cysteine + 0.00793966 Tetrahydrofolate + 0.00793966 Cl- + 0.34746 L-Leucine + 0.014402 dATP + 0.00793966 Putrescine + 0.0819482 L-Histidine + 0.161028 L-Proline + 0.148326 L-Asparagine + 0.00793966 Co2+ + 0.307716 L-Valine + 0.186842 L-Threonine + 0.00793966 Calomide + 0.00793966 10-Formyltetrahydrofolate + 0.00793966 K+ + 0.00793966 Riboflavin + 0.0124724 dGTP + 0.00793966 Mg + 0.00793966 Spermidine + 0.270429 L-Isoleucine + 0.00793966 5-Methyltetrahydrofolate + 0.0124724 dCTP + 0.014402 TTP + 0.00793966 Siroheme + 0.00180606 Bactoprenyl diphosphate + 0.00793966 Fe2+ + 0.00793966 fe3 + 0.00180606 tcam + 0.00793966 ACP + 0.00793966 2-Demethylmenaquinone 8 + 0.00793966 Menaquinone 8 + 0.00858713 phosphatidylethanolamine dioctadecanoyl + 0.00858713 Phosphatidylglycerol dioctadecanoyl + 0.00793966 Ubiquinone-8 + 0.00180606 Peptidoglycan polymer (n subunits) + 0.00180606 glycerol teichoic acid (n=45), linked, unsubstituted + 0.00180606 glycerol teichoic acid (n=45), linked, D-ala substituted + 0.00180606 glycerol teichoic acid (n=45), linked, glucose substituted + 0.00858713 Diisoheptadecanoylphosphatidylethanolamine + 0.00858713 Dianteisoheptadecanoylphosphatidylethanolamine + 0.00858713 Diisoheptadecanoylphosphatidylglycerol + 0.00858713 Dianteisoheptadecanoylphosphatidylglycerol + 0.00180606 Stearoyllipoteichoic acid (n=24), linked, unsubstituted + 0.00180606 Isoheptadecanoyllipoteichoic acid (n=24), linked, unsubstituted + 0.00180606 Anteisoheptadecanoyllipoteichoic acid (n=24), linked, unsubstituted + 0.00180606 Stearoyllipoteichoic acid (n=24), linked, glucose substituted + 0.00180606 Isoheptadecanoyllipoteichoic acid (n=24), linked, glucose substituted + 0.00180606 Anteisoheptadecanoyllipoteichoic acid (n=24), linked, glucose substituted + 0.00180606 Stearoyllipoteichoic acid (n=24), linked, N-acetyl-D-glucosamine + 0.00180606 Isoheptadecanoyllipoteichoic acid (n=24), linked, N-acetyl-D-glucosamine + 0.00180606 Anteisoheptadecanoyllipoteichoic acid (n=24), linked, N-acetyl-D-glucosamine + 0.00180606 Stearoyllipoteichoic acid (n=24), linked, D-alanine substituted + 0.00180606 Isoheptadecanoyllipoteichoic acid (n=24), linked, D-alanine substituted + 0.00180606 Anteisoheptadecanoyllipoteichoic acid (n=24), linked, D-alanine substituted + 0.00858713 Stearoylcardiolipin (B. subtilis) + 0.00858713 Isoheptadecanoylcardiolipin (B. subtilis) + 0.00858713 Anteisoheptadecanoylcardiolipin (B. subtilis) + Protein biosynthesis + DNA replication + RNA transcription → 45.354 H2O + 41.257 ADP + 41.2491 Phosphate + 0.184895 PPi + 0.00793966 Dimethylbenzimidazole + 0.00793966 Cobinamide + Biomass + 0.00793966 apo-ACP + 0.00722423 Peptidoglycan polymer (n-1 subunits) | cytosol | - | - | -
rxn10199_c: Peptidoglycan subunit synthesis | Undecaprenyl-diphospho-N-acetylmuramoyl--N-acetylglucosamine-L-ala-D-glu-meso-2-6-diaminopimeloyl-D-ala-D-ala + Peptidoglycan polymer (n-1 subunits) ⇌ Bactoprenyl diphosphate + Peptidoglycan polymer (n subunits) | cytosol | - | 1582__SBML_DOT/SBML_DOT__peg_._2549 or 1582__SBML_DOT/SBML_DOT__peg_._2550 or 1582__SBML_DOT/SBML_DOT__peg_._2804 or 1582__SBML_DOT/SBML_DOT__peg_._3263 or 1582__SBML_DOT/SBML_DOT__peg_._3264 | -
rxn10196_c: Teichoic acid (D-alanine substituted) export | Prenol-45n teichoic acid-alanine substituted + Peptidoglycan polymer (n-1 subunits) → H+ + Undecaprenylphosphate + glycerol teichoic acid (n=45), linked, D-ala substituted | cytosol | 3.6.3.40 | - | -
rxn10194_c: Teichoic acid (unsubstituted) export | Prenol-45n teichoic acid + Peptidoglycan polymer (n-1 subunits) → H+ + Undecaprenylphosphate + glycerol teichoic acid (n=45), linked, unsubstituted | cytosol | 3.6.3.40 | - | -
rxn10195_c: Teichoic acid (glucose substituted) export | Prenol-45n teichoic acid-glucose substituted + Peptidoglycan polymer (n-1 subunits) → H+ + Undecaprenylphosphate + glycerol teichoic acid (n=45), linked, glucose substituted | cytosol | 3.6.3.40 | - | -
rxn12644_c: methionyl aminopeptidase | H2O + ala-L-Thr-L ⇌ L-Alanine + L-Threonine | cytosol | - | 1582__SBML_DOT/SBML_DOT__peg_._918 or (1582__SBML_DOT/SBML_DOT__peg_._2718 or 1582__SBML_DOT/SBML_DOT__peg_._766) | -
rxn12639_c: aminopeptidase | H2O + Ala-Gln ⇌ L-Alanine + L-Glutamine | cytosol | 3.4.13.18 | 1582__SBML_DOT/SBML_DOT__peg_._918 or (1582__SBML_DOT/SBML_DOT__peg_._2718 or 1582__SBML_DOT/SBML_DOT__peg_._766) | -
rxn12633_c: aminopeptidase | H2O + ala-L-asp-L ⇌ L-Alanine + L-Aspartate | cytosol | 3.4.13.18 | 1582__SBML_DOT/SBML_DOT__peg_._918 or (1582__SBML_DOT/SBML_DOT__peg_._2718 or 1582__SBML_DOT/SBML_DOT__peg_._766) | -
rxn12642_c: aminopeptidase | H2O + Ala-His ⇌ L-Alanine + L-Histidine | cytosol | 3.4.13.18 | 1582__SBML_DOT/SBML_DOT__peg_._918 or (1582__SBML_DOT/SBML_DOT__peg_._2718 or 1582__SBML_DOT/SBML_DOT__peg_._766) | -
rxn12636_c: methionyl aminopeptidase | H2O + H+ + met-L-ala-L ⇌ L-Alanine + L-Methionine | cytosol | - | 1582__SBML_DOT/SBML_DOT__peg_._918 or (1582__SBML_DOT/SBML_DOT__peg_._2718 or 1582__SBML_DOT/SBML_DOT__peg_._766) | -
rxn12635_c: aminopeptidase | H2O + Gly-Met ⇌ Glycine + L-Methionine | cytosol | 3.4.13.18 | 1582__SBML_DOT/SBML_DOT__peg_._918 or (1582__SBML_DOT/SBML_DOT__peg_._2718 or 1582__SBML_DOT/SBML_DOT__peg_._766) | -
rxn12845_c: Gly-Leu aminopeptidase | H2O + Gly-Leu ⇌ Glycine + L-Leucine | cytosol | 3.4.11.2 | 1582__SBML_DOT/SBML_DOT__peg_._918 or (1582__SBML_DOT/SBML_DOT__peg_._2718 or 1582__SBML_DOT/SBML_DOT__peg_._766) | -
rxn03094_c: Glycodeoxycholate amidohydrolase | H2O + Glycodeoxycholate ⇌ Glycine + Deoxycholate | cytosol | 3.5.1.24 | 1582__SBML_DOT/SBML_DOT__peg_._1431 or 1582__SBML_DOT/SBML_DOT__peg_._205 | -
rxn12645_c: methionyl aminopeptidase | H2O + gly-asn-L ⇌ Glycine + L-Asparagine | cytosol | - | 1582__SBML_DOT/SBML_DOT__peg_._918 or (1582__SBML_DOT/SBML_DOT__peg_._2718 or 1582__SBML_DOT/SBML_DOT__peg_._766) | -
rxn03095_c: Taurodeoxycholate amidohydrolase | H2O + Taurodeoxycholate ⇌ Taurine + Deoxycholate | cytosol | 3.5.1.24 | 1582__SBML_DOT/SBML_DOT__peg_._1431 or 1582__SBML_DOT/SBML_DOT__peg_._205 | -
rxn01854_c: N(alpha)-Benzyloxycarbonyl-L-leucine urethanehydrolase | H2O + H+ + N(alpha)-Benzyloxycarbonyl-L-leucine ⇌ CO2 + L-Leucine + Phenylcarbinol | cytosol | 3.5.1.64 | 1582__SBML_DOT/SBML_DOT__peg_._2618 | -
rxn00859_c: L-Histidinol:NAD+ oxidoreductase | H2O + 2 NAD + L-Histidinol ⇌ 2 NADH + 3 H+ + L-Histidine | cytosol | 1.1.1.23 | 1582__SBML_DOT/SBML_DOT__peg_._2498 | -
rxn09310_c: thiazole phosphate synthesis | ATP + L-Tyrosine + L-Cysteine + 1-deoxy-D-xylulose5-phosphate → H2O + CO2 + PPi + AMP + L-Alanine + 2 H+ + 4-Methyl-5--2-phosphoethyl-thiazole + 4-Hydroxy-benzylalcohol | cytosol | - | 1582__SBML_DOT/SBML_DOT__peg_._2355 | -
rxn06062_c: O-Acylcarnitine acylhydrolase | H2O + O-Acylcarnitine ⇌ Carboxylic acid + H+ + Carnitine | cytosol | 3.1.1.28 | 1582__SBML_DOT/SBML_DOT__peg_._1305 | -
rxn05824_c: Acyl-CoA hydrolase | H2O + Acyl-CoA ⇌ CoA + Carboxylic acid + 2 H+ | cytosol | 3.1.2.18, 3.1.2.19, 3.1.2.20 | 1582__SBML_DOT/SBML_DOT__peg_._2999 | -
rxn10298_c: palmitoyl-lipoteichoic acid synthesis (n=24), linked, glucose substituted | 24 UDP-glucose + Palmitoyllipoteichoic acid (n=24), linked, unsubstituted ⇌ 24 UDP + Palmitoyllipoteichoic acid (n=24), linked, glucose substituted | cytosol | 2.4.1.52 | 1582__SBML_DOT/SBML_DOT__peg_._1320 or 1582__SBML_DOT/SBML_DOT__peg_._1321 | -
rxn05250_c: FACOAL160(ISO) | ATP + CoA + fa6 → PPi + AMP + fa6coa | cytosol | 6.2.1.3 | 1582__SBML_DOT/SBML_DOT__peg_._284 | -
rxn05456_c: 14-methyl-pentadecanoyl-ACP:[acyl-carrier-protein] transferase | CoA + 2 H+ + 14-methyl-pentadecanoyl-ACP ⇌ fa6coa + ACP | cytosol | 2.3.1.0 | 1582__SBML_DOT/SBML_DOT__peg_._1692 | -
rxn05457_c: [Acyl-carrier-protein] acetyltransferase | CoA + Myristoyl-ACP ⇌ Myristoyl-CoA + ACP | cytosol | - | 1582__SBML_DOT/SBML_DOT__peg_._1692 | -
rxn05459_c: stearyl-ACP:[acyl-carrier-protein] transferase | CoA + H+ + Octodecanoyl-ACP ⇌ strcoa + ACP | cytosol | 2.3.1.3 | 1582__SBML_DOT/SBML_DOT__peg_._1692 | -
rxn05453_c: 13-methyl-tetra-decanoyl-ACP:[acyl-carrier-protein] transferase | CoA + 2 H+ + 13-methyl-tetra-decanoyl-ACP ⇌ fa3coa + ACP | cytosol | 2.3.1.0 | 1582__SBML_DOT/SBML_DOT__peg_._1692 | -
rxn05358_c: 2-methylbutanoyl-CoA:[acyl-carrier-protein] transferase | 2-Methylbutyryl-CoA + ACP ⇌ CoA + H+ + 2-methylbutyryl-ACP | cytosol | 2.3.1.0 | 1582__SBML_DOT/SBML_DOT__peg_._1692 | -
rxn05359_c: 4-methyl-3-oxo-hexanoyl-ACP:malonyl-[acyl-carrier-protein] C-acyltransferase (decarboxylating) | Malonyl-acyl-carrierprotein- + 2-methylbutyryl-ACP → CO2 + ACP + 4-methyl-3-oxo-hexanoyl-ACP | cytosol | 2.3.1.0 | 1582__SBML_DOT/SBML_DOT__peg_._1690 and 1582__SBML_DOT/SBML_DOT__peg_._1695 | -
rxn05408_c: 2-methylpropionyl-CoA:[acyl-carrier-protein] transferase | Isobutyryl-CoA + ACP ⇌ CoA + H+ + isobutyryl-ACP | cytosol | 2.3.1.0 | 1582__SBML_DOT/SBML_DOT__peg_._1692 | -
rxn05409_c: 2-methylpropionyl-ACP:malonyl-[acyl-carrier-protein] C-acyltransferase (decarboxylating) | Malonyl-acyl-carrierprotein- + isobutyryl-ACP → CO2 + ACP + 4-methyl-3-oxo-pentanoyl-ACP | cytosol | 2.3.1.0 | 1582__SBML_DOT/SBML_DOT__peg_._1690 and 1582__SBML_DOT/SBML_DOT__peg_._1695 | -
rxn05452_c: 14-methyl-hexa-decanoyl-ACP:[acyl-carrier-protein] transferase | CoA + 2 H+ + 14-methyl-hexa-decanoyl-ACP ⇌ fa12coa + ACP | cytosol | 2.3.1.0 | 1582__SBML_DOT/SBML_DOT__peg_._1692 | -
rxn10215_c: anteisoheptadecanoyl-1-acylglycerol-3-phosphate O-acyltransferase | fa12coa + 1-anteisoheptadecanoyl-sn-glycerol 3-phosphate → CoA + H+ + 1,2-dianteisoheptadecanoyl-sn-glycerol 3-phosphate | cytosol | 2.3.1.51 | - | -
rxn10254_c: anteisoheptadecanoyl-Diacylglycerol kinase | ATP + 1,2-Dianteisoheptadecanoyl-sn-glycerol ⇌ ADP + 1,2-dianteisoheptadecanoyl-sn-glycerol 3-phosphate | cytosol | 2.7.1.107 | 1582__SBML_DOT/SBML_DOT__peg_._2582 | -
rxn10221_c: anteisoheptadecanoyl-phosphatidate cytidylyltransferase | CTP + 1,2-dianteisoheptadecanoyl-sn-glycerol 3-phosphate ⇌ PPi + H+ + CDP-1,2-dianteisoheptadecanoylglycerol | cytosol | 2.7.7.41 | 1582__SBML_DOT/SBML_DOT__peg_._2650 | -
rxn10260_c: anteisoheptadecanoyl-CDPdiacylglycerol:sn-glycerol-3-phosphate 3-phosphatidyltransferase | Glycerol-3-phosphate + CDP-1,2-dianteisoheptadecanoylglycerol ⇌ CMP + Dianteisoheptadecanoylphosphatidylglycerophosphate | cytosol | 2.7.8.5 | 1582__SBML_DOT/SBML_DOT__peg_._1292 | -
rxn10266_c: anteisoheptadecanoyl-Phosphatidylglycerophosphate phosphohydrolase | H2O + Dianteisoheptadecanoylphosphatidylglycerophosphate → Phosphate + H+ + Dianteisoheptadecanoylphosphatidylglycerol | cytosol | 3.1.3.27 | - | -
rxn10338_c: anteisoheptadecanoyl-cardiolipin synthase | 2 Dianteisoheptadecanoylphosphatidylglycerol → Glycerol + Anteisoheptadecanoylcardiolipin (B. subtilis) | cytosol | - | - | -
rxn08669_c: Glycerophosphodiester phosphodiesterase (Glycerophosphoglycerol) | H2O + Glycerophosphoglycerol ⇌ H+ + Glycerol-3-phosphate + Glycerol | cytosol | 3.1.4.46 | 1582__SBML_DOT/SBML_DOT__peg_._1082 or 1582__SBML_DOT/SBML_DOT__peg_._2811 or 1582__SBML_DOT/SBML_DOT__peg_._3268 | -
rxn10262_c: isopentadecanoyl-CDPdiacylglycerol:sn-glycerol-3-phosphate 3-phosphatidyltransferase | Glycerol-3-phosphate + CDP-1,2-diisopentadecanoylglycerol ⇌ CMP + Diisopentadecanoylphosphatidylglycerophosphate | cytosol | 2.7.8.5 | 1582__SBML_DOT/SBML_DOT__peg_._1292 | -
rxn10263_c: anteisopentadecanoyl-CDPdiacylglycerol:sn-glycerol-3-phosphate 3-phosphatidyltransferase | Glycerol-3-phosphate + CDP-1,2-dianteisopentadecanoylglycerol ⇌ CMP + Dianteisopentadecanoylphosphatidylglycerophosphate | cytosol | 2.7.8.5 | 1582__SBML_DOT/SBML_DOT__peg_._1292 | -
rxn09111_c: Phosphatidylglycerol synthase (n-C16:0) | Glycerol-3-phosphate + CDP-1,2-dihexadecanoylglycerol ⇌ CMP + Phosphatidylglycerophosphate dihexadecanoyl | cytosol | 2.7.8.5 | 1582__SBML_DOT/SBML_DOT__peg_._1292 | -
rxn09114_c: Phosphatidylglycerol synthase (n-C18:1) | Glycerol-3-phosphate + CDP-1,2-dioctadec-11-enoylglycerol ⇌ CMP + Phosphatidylglycerophosphate dioctadec-11-enoyl | cytosol | 2.7.8.5 | 1582__SBML_DOT/SBML_DOT__peg_._1292 | -
rxn10264_c: isohexadecanoyl-CDPdiacylglycerol:sn-glycerol-3-phosphate 3-phosphatidyltransferase | Glycerol-3-phosphate + CDP-1,2-diisohexadecanoylglycerol ⇌ CMP + Diisohexadecanoylphosphatidylglycerophosphate | cytosol | 2.7.8.5 | 1582__SBML_DOT/SBML_DOT__peg_._1292 | -
rxn08557_c: glycerol-3-phosphate dehydrogenase (menaquinone-8) | Glycerol-3-phosphate + Menaquinone 8 → Glycerone-phosphate + Menaquinol 8 | cytosol | 1.1.99.5 | 1582__SBML_DOT/SBML_DOT__peg_._2021 or 1582__SBML_DOT/SBML_DOT__peg_._2154 | -
rxn09113_c: Phosphatidylglycerol synthase (n-C18:0) | Glycerol-3-phosphate + CDP-1,2-dioctadecanoylglycerol ⇌ CMP + Phosphatidylglycerophosphate dioctadecanoyl | cytosol | 2.7.8.5 | 1582__SBML_DOT/SBML_DOT__peg_._1292 | -
rxn09110_c: Phosphatidylglycerol synthase (n-C14:1) | Glycerol-3-phosphate + CDP-1,2-ditetradec-7-enoylglycerol ⇌ CMP + Phosphatidylglycerophosphate ditetradec-7-enoyl | cytosol | 2.7.8.5 | 1582__SBML_DOT/SBML_DOT__peg_._1292 | -
rxn09109_c: Phosphatidylglycerol synthase (n-C14:0) | Glycerol-3-phosphate + CDP-1,2-ditetradecanoylglycerol ⇌ CMP + Phosphatidylglycerophosphate ditetradecanoyl | cytosol | 2.7.8.5 | 1582__SBML_DOT/SBML_DOT__peg_._1292 | -
rxn10259_c: isoheptadecanoyl-CDPdiacylglycerol:sn-glycerol-3-phosphate 3-phosphatidyltransferase | Glycerol-3-phosphate + CDP-1,2-diisoheptadecanoylglycerol ⇌ CMP + Diisoheptadecanoylphosphatidylglycerophosphate | cytosol | 2.7.8.5 | 1582__SBML_DOT/SBML_DOT__peg_._1292 | -
rxn10265_c: isoheptadecanoyl-Phosphatidylglycerophosphate phosphohydrolase | H2O + Diisoheptadecanoylphosphatidylglycerophosphate → Phosphate + H+ + Diisoheptadecanoylphosphatidylglycerol | cytosol | 3.1.3.27 | - | -
rxn10337_c: isoheptadecanoyl-cardiolipin synthase | 2 Diisoheptadecanoylphosphatidylglycerol → Glycerol + Isoheptadecanoylcardiolipin (B. subtilis) | cytosol | - | - | -
rxn10261_c: isotetradecanoyl-CDPdiacylglycerol:sn-glycerol-3-phosphate 3-phosphatidyltransferase | Glycerol-3-phosphate + CDP-1,2-diisotetradecanoylglycerol ⇌ CMP + Diisotetradecanoylphosphatidylglycerophosphate | cytosol | 2.7.8.5 | 1582__SBML_DOT/SBML_DOT__peg_._1292 | -
rxn09108_c: Phosphatidylglycerol synthase (n-C12:0) | Glycerol-3-phosphate + CDP-1,2-didodecanoylglycerol ⇌ CMP + Phosphatidylglycerophosphate didodecanoyl | cytosol | 2.7.8.5 | 1582__SBML_DOT/SBML_DOT__peg_._1292 | -
rxn09112_c: Phosphatidylglycerol synthase (n-C16:1) | Glycerol-3-phosphate + CDP-1,2-dihexadec-9-enoylglycerol ⇌ CMP + Phosphatidylglycerophosphate dihexadec-9-enoyl | cytosol | 2.7.8.5 | 1582__SBML_DOT/SBML_DOT__peg_._1292 | -
rxn08822_c: Lysophospholipase L2 (2-acylglycerophosphotidate, n-C18:0) | 2 H+ + Glycerol-3-phosphate + ocdca → H2O + 2-octadecanoyl-sn-glycerol 3-phosphate | cytosol | 3.1.1.5 | - | -
rxn09128_c: Phospholipase A1 (phosphatidate, n-C18:0) (periplasm) | H+ + ocdca + 2-octadecanoyl-sn-glycerol 3-phosphate → H2O + 1,2-dioctadecanoyl-sn-glycerol 3-phosphate | cytosol | 3.1.1.32 | - | -
rxn08311_c: CDP-diacylglycerol synthetase (n-C18:0) | CTP + 1,2-dioctadecanoyl-sn-glycerol 3-phosphate ⇌ PPi + H+ + CDP-1,2-dioctadecanoylglycerol | cytosol | 2.7.7.41 | 1582__SBML_DOT/SBML_DOT__peg_._2650 | -
rxn08299_c: diacylglycerol kinase (n-C18:0) | ATP + 1,2-Diacyl-sn-glycerol dioctadecanoyl ⇌ ADP + 1,2-dioctadecanoyl-sn-glycerol 3-phosphate | cytosol | 2.7.1.107 | 1582__SBML_DOT/SBML_DOT__peg_._2582 | -
rxn10205_c: isoheptadecanoyl-glycerol-3-phosphate O-acyltransferase | Glycerol-3-phosphate + fa11coa → CoA + 1-isoheptadecanoyl-sn-glycerol 3-phosphate | cytosol | 2.3.1.15 | - | -
rxn10214_c: isoheptadecanoyl-1-acylglycerol-3-phosphate O-acyltransferase | fa11coa + 1-isoheptadecanoyl-sn-glycerol 3-phosphate → CoA + H+ + 1,2-diisoheptadecanoyl-sn-glycerol 3-phosphate | cytosol | 2.3.1.51 | - | -
rxn10253_c: isoheptadecanoyl-Diacylglycerol kinase | ATP + 1,2-Diisoheptadecanoyl-sn-glycerol ⇌ ADP + 1,2-diisoheptadecanoyl-sn-glycerol 3-phosphate | cytosol | 2.7.1.107 | 1582__SBML_DOT/SBML_DOT__peg_._2582 | -
rxn10220_c: isoheptadecanoyl-phosphatidate cytidylyltransferase | CTP + 1,2-diisoheptadecanoyl-sn-glycerol 3-phosphate ⇌ PPi + H+ + CDP-1,2-diisoheptadecanoylglycerol | cytosol | 2.7.7.41 | 1582__SBML_DOT/SBML_DOT__peg_._2650 | -
rxn10226_c: isoheptadecanoyl-CDPdiacylglycerol-serine O-phosphatidyltransferase | L-Serine + CDP-1,2-diisoheptadecanoylglycerol → CMP + 2 H+ + Diisoheptadecanoylphosphatidylserine | cytosol | 2.7.8.8 | - | -
rxn10232_c: isoheptadecanoyl-phosphatidylserine decarboxylase | 2 H+ + Diisoheptadecanoylphosphatidylserine → CO2 + Diisoheptadecanoylphosphatidylethanolamine | cytosol | 4.1.1.65 | - | -
rxn10206_c: anteisoheptadecanoyl-glycerol-3-phosphate O-acyltransferase | Glycerol-3-phosphate + fa12coa → CoA + 1-anteisoheptadecanoyl-sn-glycerol 3-phosphate | cytosol | 2.3.1.15 | - | -
rxn10227_c: anteisoheptadecanoyl-CDPdiacylglycerol-serine O-phosphatidyltransferase | L-Serine + CDP-1,2-dianteisoheptadecanoylglycerol → CMP + 2 H+ + Dianteisoheptadecanoylphosphatidylserine | cytosol | 2.7.8.8 | - | -
rxn10233_c: anteisoheptadecanoyl-phosphatidylserine decarboxylase | 2 H+ + Dianteisoheptadecanoylphosphatidylserine → CO2 + Dianteisoheptadecanoylphosphatidylethanolamine | cytosol | 4.1.1.65 | - | -
rxn05451_c: 12-methyl-tetra-decanoyl-ACP:[acyl-carrier-protein] transferase | CoA + 2 H+ + 12-methyl-tetra-decanoyl-ACP ⇌ fa4coa + ACP | cytosol | 2.3.1.0 | 1582__SBML_DOT/SBML_DOT__peg_._1692 | -
rxn05455_c: 12-methyl-tridecanoyl-ACP:[acyl-carrier-protein] transferase | CoA + 2 H+ + 12-methyl-tridecanoyl-ACP ⇌ fa1coa + ACP | cytosol | 2.3.1.0 | 1582__SBML_DOT/SBML_DOT__peg_._1692 | -
rxn05454_c: 15-methyl-hexa-decanoyl-ACP:[acyl-carrier-protein] transferase | CoA + 2 H+ + 15-methyl-hexa-decanoyl-ACP ⇌ fa11coa + ACP | cytosol | 2.3.1.0 | 1582__SBML_DOT/SBML_DOT__peg_._1692 | -
rxn05383_c: 3-methylbutanoyl-CoA:[acyl-carrier-protein] transferase | Isovaleryl-CoA + ACP ⇌ CoA + H+ + isovaleryl-ACP | cytosol | 2.3.1.0 | 1582__SBML_DOT/SBML_DOT__peg_._1692 | -
rxn05384_c: 3-methylbutanoyl-ACP:malonyl-[acyl-carrier-protein] C-acyltransferase (decarboxylating) | Malonyl-acyl-carrierprotein- + isovaleryl-ACP → CO2 + ACP + 5-methyl-3-oxo-hexanoyl-ACP | cytosol | 2.3.1.0 | 1582__SBML_DOT/SBML_DOT__peg_._1690 and 1582__SBML_DOT/SBML_DOT__peg_._1695 | -
rxn05385_c: 5-methyl-3-oxo-hexanoyl-ACP:NADP+ oxidoreductase | NADPH + H+ + 5-methyl-3-oxo-hexanoyl-ACP → NADP + 5-methyl-3-hydroxy-hexanoyl-ACP | cytosol | 1.1.1.0 | - | -
rxn05386_c: 5-methyl-3-hydroxy-hexanoyl-ACP hydro-lyase | 5-methyl-3-hydroxy-hexanoyl-ACP → H2O + 5-methyl-trans-hex-2-enoyl-ACP | cytosol | 4.2.1.0 | - | -
rxn05387_c: 5-methyl-trans-hex-2-enoyl-ACP:NADP+ oxidoreductase (A-specific) | NADPH + H+ + 5-methyl-trans-hex-2-enoyl-ACP → NADP + 5-methyl-hexanoyl-ACP | cytosol | 1.3.1.0 | - | -
rxn05388_c: 5-methyl-hexanoyl-ACP:malonyl-[acyl-carrier-protein] C-acyltransferase (decarboxylating) | Malonyl-acyl-carrierprotein- + 5-methyl-hexanoyl-ACP → CO2 + ACP + 7-methyl-3-oxo-octanoyl-ACP | cytosol | 2.3.1.0 | 1582__SBML_DOT/SBML_DOT__peg_._1690 and 1582__SBML_DOT/SBML_DOT__peg_._1695 | -
rxn05389_c: 7-methyl-3-oxo-octanoyl-ACP:NADP+ oxidoreductase | NADPH + H+ + 7-methyl-3-oxo-octanoyl-ACP → NADP + 7-methyl-3-hydroxy-octanoyl-ACP | cytosol | 1.1.1.0 | - | -
rxn05390_c: 7-methyl-3-hydroxy-octanoyl-ACP hydro-lyase | 7-methyl-3-hydroxy-octanoyl-ACP → H2O + 7-methyl-trans-oct-2-enoyl-ACP | cytosol | 4.2.1.0 | - | -
rxn05391_c: 7-methyl-trans-oct-2-enoyl-ACP:NADP+ oxidoreductase (A-specific) | NADPH + H+ + 7-methyl-trans-oct-2-enoyl-ACP → NADP + 7-methyl-octanoyl-ACP | cytosol | 1.3.1.0 | - | -
rxn05392_c: 7-methyl-octanoyl-ACP:malonyl-[acyl-carrier-protein] C-acyltransferase (decarboxylating) | Malonyl-acyl-carrierprotein- + 7-methyl-octanoyl-ACP → CO2 + ACP + 9-methyl-3-oxo-decanoyl-ACP | cytosol | 2.3.1.0 | 1582__SBML_DOT/SBML_DOT__peg_._1690 and 1582__SBML_DOT/SBML_DOT__peg_._1695 | -
rxn05393_c: 9-methyl-3-oxo-decanoyl-ACP:NADP+ oxidoreductase | NADPH + H+ + 9-methyl-3-oxo-decanoyl-ACP → NADP + 9-methyl-3-hydroxy-decanoyl-ACP | cytosol | 1.1.1.0 | - | -
rxn05394_c: 9-methyl-3-hydroxy-decanoyl-ACP hydro-lyase | 9-methyl-3-hydroxy-decanoyl-ACP → H2O + 9-methyl-trans-dec-2-enoyl-ACP | cytosol | 4.2.1.0 | - | -
rxn05441_c: 9-methyl-trans-dec-2-enoyl-ACP:NAD+ oxidoreductase (A-specific) | NADH + H+ + 9-methyl-trans-dec-2-enoyl-ACP → NAD + 9-methyl-decanoyl-ACP | cytosol | 1.3.1.0 | - | -
rxn05396_c: 9-methyl-decanoyl-ACP:malonyl-[acyl-carrier-protein] C-acyltransferase (decarboxylating) | Malonyl-acyl-carrierprotein- + 9-methyl-decanoyl-ACP → CO2 + ACP + 11-methyl-3-oxo-dodecanoyl-ACP | cytosol | 2.3.1.0 | 1582__SBML_DOT/SBML_DOT__peg_._1690 and 1582__SBML_DOT/SBML_DOT__peg_._1695 | -
rxn05397_c: 11-methyl-3-oxo-dodecanoyl-ACP:NADP+ oxidoreductase | NADPH + H+ + 11-methyl-3-oxo-dodecanoyl-ACP → NADP + 11-methyl-3-hydroxy-dodecanoyl-ACP | cytosol | 1.1.1.0 | - | -
rxn05398_c: 11-methyl-3-hydroxy-dodecanoyl-ACP hydro-lyase | 11-methyl-3-hydroxy-dodecanoyl-ACP → H2O + 11-methyl-trans-dodec-2-enoyl-ACP | cytosol | 4.2.1.0 | - | -
rxn05399_c: 11-methyl-trans-dodec-2-enoyl-ACP:NADP+ oxidoreductase (A-specific) | NADPH + H+ + 11-methyl-trans-dodec-2-enoyl-ACP → NADP + 11-methyl-dodecanoyl-ACP | cytosol | 1.3.1.0 | - | -
rxn05400_c: 11-methyl-dodecanoyl-ACP:malonyl-[acyl-carrier-protein] C-acyltransferase (decarboxylating) | Malonyl-acyl-carrierprotein- + 11-methyl-dodecanoyl-ACP → CO2 + ACP + 13-methyl-3-oxo-tetra-decanoyl-ACP | cytosol | 2.3.1.0 | 1582__SBML_DOT/SBML_DOT__peg_._1690 and 1582__SBML_DOT/SBML_DOT__peg_._1695 | -
rxn05401_c: 13-methyl-3-oxo-tetra-decanoyl-ACP:NADP+ oxidoreductase | NADPH + H+ + 13-methyl-3-oxo-tetra-decanoyl-ACP → NADP + 13-methyl-3-hydroxy-tetra-decanoyl-ACP | cytosol | 1.1.1.0 | - | -
rxn05402_c: 13-methyl-3-hydroxy-tetra-decanoyl-ACP hydro-lyase | 13-methyl-3-hydroxy-tetra-decanoyl-ACP → H2O + 13-methyl-trans-tetra-dec-2-enoyl-ACP | cytosol | 4.2.1.0 | - | -
rxn05403_c: 13-methyl-trans-tetra-dec-2-enoyl-ACP:NADP+ oxidoreductase (A-specific) | NADPH + H+ + 13-methyl-trans-tetra-dec-2-enoyl-ACP → NADP + 13-methyl-tetra-decanoyl-ACP | cytosol | 1.3.1.0 | - | -
rxn05404_c: 13-methyl-tetra-decanoyl-ACP:malonyl-[acyl-carrier-protein] C-acyltransferase (decarboxylating) | Malonyl-acyl-carrierprotein- + 13-methyl-tetra-decanoyl-ACP → CO2 + ACP + 15-methyl-3-oxo-hexa-decanoyl-ACP | cytosol | 2.3.1.0 | 1582__SBML_DOT/SBML_DOT__peg_._1690 and 1582__SBML_DOT/SBML_DOT__peg_._1695 | -
rxn05405_c: 15-methyl-3-oxo-hexa-decanoyl-ACP:NADP+ oxidoreductase | NADPH + H+ + 15-methyl-3-oxo-hexa-decanoyl-ACP → NADP + 15-methyl-3-hydroxy-hexa-decanoyl-ACP | cytosol | 1.1.1.0 | - | -
rxn05406_c: 15-methyl-3-hydroxy-hexa-decanoyl-ACP hydro-lyase | 15-methyl-3-hydroxy-hexa-decanoyl-ACP → H2O + 15-methyl-trans-hexa-dec-2-enoyl-ACP | cytosol | 4.2.1.0 | - | -
rxn05407_c: 15-methyl-trans-hexa-dec-2-enoyl-ACP:NADP+ oxidoreductase (A-specific) | NADPH + H+ + 15-methyl-trans-hexa-dec-2-enoyl-ACP → NADP + 15-methyl-hexa-decanoyl-ACP | cytosol | 1.3.1.0 | - | -
rxn05360_c: 4-methyl-3-oxo-hexanoyl-ACP:NADP+ oxidoreductase | NADPH + H+ + 4-methyl-3-oxo-hexanoyl-ACP → NADP + 4-methyl-3-hydroxy-hexanoyl-ACP | cytosol | 1.1.1.0 | - | -
rxn05361_c: 4-methyl-3-hydroxy-hexanoyl-ACP hydro-lyase | 4-methyl-3-hydroxy-hexanoyl-ACP → H2O + 4-methyl-trans-hex-2-enoyl-ACP | cytosol | 4.2.1.0 | - | -
rxn05362_c: 4-methyl-trans-hex-2-enoyl-ACP:NADP+ oxidoreductase (A-specific) | NADPH + H+ + 4-methyl-trans-hex-2-enoyl-ACP → NADP + 4-methyl-hexanoyl-ACP | cytosol | 1.3.1.0 | - | -
rxn05363_c: 4-methyl-hexanoyl-ACP:malonyl-[acyl-carrier-protein] C-acyltransferase (decarboxylating) | Malonyl-acyl-carrierprotein- + 4-methyl-hexanoyl-ACP → CO2 + ACP + 6-methyl-3-oxo-octanoyl-ACP | cytosol | 2.3.1.0 | 1582__SBML_DOT/SBML_DOT__peg_._1690 and 1582__SBML_DOT/SBML_DOT__peg_._1695 | -
rxn05364_c: 6-methyl-3-oxo-octanoyl-ACP:NADP+ oxidoreductase | NADPH + H+ + 6-methyl-3-oxo-octanoyl-ACP → NADP + 6-methyl-3-hydroxy-octanoyl-ACP | cytosol | 1.1.1.0 | - | -
rxn05365_c: 6-methyl-3-hydroxy-octanoyl-ACP hydro-lyase | 6-methyl-3-hydroxy-octanoyl-ACP → H2O + 6-methyl-trans-oct-2-enoyl-ACP | cytosol | 4.2.1.0 | - | -
rxn05434_c: 6-methyl-trans-oct-2-enoyl-ACP:NAD+ oxidoreductase (A-specific) | NADH + H+ + 6-methyl-trans-oct-2-enoyl-ACP → NAD + 6-methyl-octanoyl-ACP | cytosol | 1.3.1.0 | - | -
rxn05367_c: 6-methyl-octanoyl-ACP:malonyl-[acyl-carrier-protein] C-acyltransferase (decarboxylating) | Malonyl-acyl-carrierprotein- + 6-methyl-octanoyl-ACP → CO2 + ACP + 8-methyl-3-oxo-decanoyl-ACP | cytosol | 2.3.1.0 | 1582__SBML_DOT/SBML_DOT__peg_._1690 and 1582__SBML_DOT/SBML_DOT__peg_._1695 | -
rxn05368_c: 8-methyl-3-oxo-decanoyl-ACP:NADP+ oxidoreductase | NADPH + H+ + 8-methyl-3-oxo-decanoyl-ACP → NADP + 8-methyl-3-hydroxy-decanoyl-ACP | cytosol | 1.1.1.0 | - | -
rxn05369_c: 8-methyl-3-hydroxy-decanoyl-ACP hydro-lyase | 8-methyl-3-hydroxy-decanoyl-ACP → H2O + 8-methyl-trans-dec-2-enoyl-ACP | cytosol | 4.2.1.0 | - | -
rxn05370_c: 8-methyl-trans-dec-2-enoyl-ACP:NADP+ oxidoreductase (A-specific) | NADPH + H+ + 8-methyl-trans-dec-2-enoyl-ACP → NADP + 8-methyl-decanoyl-ACP | cytosol | 1.3.1.0 | - | -
rxn05371_c: 8-methyl-decanoyl-ACP:malonyl-[acyl-carrier-protein] C-acyltransferase (decarboxylating) | Malonyl-acyl-carrierprotein- + 8-methyl-decanoyl-ACP → CO2 + ACP + 10-methyl-3-oxo-dodecanoyl-ACP | cytosol | 2.3.1.0 | 1582__SBML_DOT/SBML_DOT__peg_._1690 and 1582__SBML_DOT/SBML_DOT__peg_._1695 | -
rxn05372_c: 10-methyl-3-oxo-dodecanoyl-ACP:NADP+ oxidoreductase | NADPH + H+ + 10-methyl-3-oxo-dodecanoyl-ACP → NADP + 10-methyl-3-hydroxy-dodecanoyl-ACP | cytosol | 1.1.1.0 | - | -
rxn05373_c: 10-methyl-3-hydroxy-dodecanoyl-ACP hydro-lyase | 10-methyl-3-hydroxy-dodecanoyl-ACP → H2O + 10-methyl-trans-dodec-2-enoyl-ACP | cytosol | 4.2.1.0 | - | -
rxn05436_c: 10-methyl-trans-dodec-2-enoyl-ACP:NAD+ oxidoreductase (A-specific) | NADH + H+ + 10-methyl-trans-dodec-2-enoyl-ACP → NAD + 10-methyl-dodecanoyl-ACP | cytosol | 1.3.1.0 | - | -
rxn05375_c: 10-methyl-dodecanoyl-ACP:malonyl-[acyl-carrier-protein] C-acyltransferase (decarboxylating) | Malonyl-acyl-carrierprotein- + 10-methyl-dodecanoyl-ACP → CO2 + ACP + 12-methyl-3-oxo-tetra-decanoyl-ACP | cytosol | 2.3.1.0 | 1582__SBML_DOT/SBML_DOT__peg_._1690 and 1582__SBML_DOT/SBML_DOT__peg_._1695 | -
rxn05376_c: 12-methyl-3-oxo-tetra-decanoyl-ACP:NADP+ oxidoreductase | NADPH + H+ + 12-methyl-3-oxo-tetra-decanoyl-ACP → NADP + 12-methyl-3-hydroxy-tetra-decanoyl-ACP | cytosol | 1.1.1.0 | - | -
rxn05377_c: 12-methyl-3-hydroxy-tetra-decanoyl-ACP hydro-lyase | 12-methyl-3-hydroxy-tetra-decanoyl-ACP → H2O + 12-methyl-trans-tetra-dec-2-enoyl-ACP | cytosol | 4.2.1.0 | - | -
rxn05437_c: 12-methyl-trans-tetra-dec-2-enoyl-ACP:NAD+ oxidoreductase (A-specific) | NADH + H+ + 12-methyl-trans-tetra-dec-2-enoyl-ACP → NAD + 12-methyl-tetra-decanoyl-ACP | cytosol | 1.3.1.0 | - | -
rxn05379_c: 12-methyl-tetra-decanoyl-ACP:malonyl-[acyl-carrier-protein] C-acyltransferase (decarboxylating) | Malonyl-acyl-carrierprotein- + 12-methyl-tetra-decanoyl-ACP → CO2 + ACP + 14-methyl-3-oxo-hexa-decanoyl-ACP | cytosol | 2.3.1.0 | 1582__SBML_DOT/SBML_DOT__peg_._1690 and 1582__SBML_DOT/SBML_DOT__peg_._1695 | -
rxn05380_c: 14-methyl-3-oxo-hexa-decanoyl-ACP:NADP+ oxidoreductase | NADPH + H+ + 14-methyl-3-oxo-hexa-decanoyl-ACP → NADP + 14-methyl-3-hydroxy-hexa-decanoyl-ACP | cytosol | 1.1.1.0 | - | -
rxn05381_c: 14-methyl-3-hydroxy-hexa-decanoyl-ACP hydro-lyase | 14-methyl-3-hydroxy-hexa-decanoyl-ACP → H2O + 14-methyl-trans-hexa-dec-2-enoyl-ACP | cytosol | 4.2.1.0 | - | -
rxn05438_c: 14-methyl-trans-hexa-dec-2-enoyl-ACP:NAD+ oxidoreductase (A-specific) | NADH + H+ + 14-methyl-trans-hexa-dec-2-enoyl-ACP → NAD + 14-methyl-hexa-decanoyl-ACP | cytosol | 1.3.1.0 | - | -
rxn13783_c: DNA replication | → DNA replication | cytosol | - | (1582__SBML_DOT/SBML_DOT__peg_._1399 or 1582__SBML_DOT/SBML_DOT__peg_._1629 or 1582__SBML_DOT/SBML_DOT__peg_._2286 or 1582__SBML_DOT/SBML_DOT__peg_._2781) and (1582__SBML_DOT/SBML_DOT__peg_._629 or 1582__SBML_DOT/SBML_DOT__peg_._631) and 1582__SBML_DOT/SBML_DOT__peg_._2389 and 1582__SBML_DOT/SBML_DOT__peg_._2422 and 1582__SBML_DOT/SBML_DOT__peg_._2429 and 1582__SBML_DOT/SBML_DOT__peg_._2430 and 1582__SBML_DOT/SBML_DOT__peg_._2440 and 1582__SBML_DOT/SBML_DOT__peg_._2463 and 1582__SBML_DOT/SBML_DOT__peg_._2471 and 1582__SBML_DOT/SBML_DOT__peg_._2472 and 1582__SBML_DOT/SBML_DOT__peg_._2679 and 1582__SBML_DOT/SBML_DOT__peg_._2699 and 1582__SBML_DOT/SBML_DOT__peg_._621 and 1582__SBML_DOT/SBML_DOT__peg_._622 and 1582__SBML_DOT/SBML_DOT__peg_._626 and 1582__SBML_DOT/SBML_DOT__peg_._627 and 1582__SBML_DOT/SBML_DOT__peg_._746 and 1582__SBML_DOT/SBML_DOT__peg_._754 and 1582__SBML_DOT/SBML_DOT__peg_._956 | -
rxn03046_c: ATP:guanidinoethyyl-methyl-phosphate phosphotransferase | ATP + Guanidinoethyl methyl phosphate ⇌ ADP + H+ + N'-Phosphoguanidinoethyl methyl phosphate | cytosol | 2.7.3.7 | 1582__SBML_DOT/SBML_DOT__peg_._2215 | -
rxn02898_c: O-Succinylbenzoyl-CoA 1,4-dihydroxy-2-naphthoate-lyase | Succinylbenzoyl-CoA → CoA + 1-4-Dihydroxy-2-naphthoate | cytosol | 4.1.3.36 | 1582__SBML_DOT/SBML_DOT__peg_._895 | -
rxn00771_c: ATP:D-ribose-5-phosphate 1-phosphotransferase | ATP + H+ + ribose-5-phosphate ⇌ ADP + Ribose 1,5-bisphosphate | cytosol | 2.7.1.18 | 1582__SBML_DOT/SBML_DOT__peg_._1829 | -
rxn10304_c: isopentadecanoyl-lipoteichoic acid synthesis (n=24), linked, glucose substituted | 24 UDP-glucose + Isopentadecanoyllipoteichoic acid (n=24), linked, unsubstituted ⇌ 24 UDP + Isopentadecanoyllipoteichoic acid (n=24), linked, glucose substituted | cytosol | 2.4.1.52 | 1582__SBML_DOT/SBML_DOT__peg_._1320 or 1582__SBML_DOT/SBML_DOT__peg_._1321 | -
rxn03463_c: rxn03463 | CMP-N-acetylneuraminate + GT1a ⇌ CMP + H+ + GQ1 | cytosol | 2.4.99.8 | 1582__SBML_DOT/SBML_DOT__peg_._2710 | -
rxn03465_c: Acylneuraminyl hydrolase | Neu5Ac + GT1b ⇌ H2O + GQ1 | cytosol | 3.2.1.18 | 1582__SBML_DOT/SBML_DOT__peg_._1967 or 1582__SBML_DOT/SBML_DOT__peg_._3139 or 1582__SBML_DOT/SBML_DOT__peg_._3140 or 1582__SBML_DOT/SBML_DOT__peg_._3141 | -
rxn00816_c: Lactose galactohydrolase | H2O + LACT ⇌ D-Glucose + Galactose | cytosol | 3.2.1.108, 3.2.1.23 | 1582__SBML_DOT/SBML_DOT__peg_._989 or 1582__SBML_DOT/SBML_DOT__peg_._25 or 1582__SBML_DOT/SBML_DOT__peg_._988 or 1582__SBML_DOT/SBML_DOT__peg_._25 | -
rxn08934_c: Maltodextrin glucosidase (maltopentaose) | H2O + Maltopentaose ⇌ D-Glucose + Maltotetraose | cytosol | - | 1582__SBML_DOT/SBML_DOT__peg_._1231 or 1582__SBML_DOT/SBML_DOT__peg_._519 | -
rxn00013_c: D-Glucose-1-phosphate:D-glucose-1-phosphate 6-phosphotransferase | 2 H+ + 2 Glucose-1-phosphate ⇌ D-Glucose + D-glucose-1,6-biphosphate | cytosol | 2.7.1.41 | 1582__SBML_DOT/SBML_DOT__peg_._499 or 1582__SBML_DOT/SBML_DOT__peg_._500 | -
rxn08935_c: Maltodextrin glucosidase (maltohexaose) | H2O + Maltohexaose ⇌ D-Glucose + Maltopentaose | cytosol | - | 1582__SBML_DOT/SBML_DOT__peg_._1231 or 1582__SBML_DOT/SBML_DOT__peg_._519 | -
rxn08933_c: Maltodextrin glucosidase (maltotetraose) | H2O + Maltotetraose ⇌ D-Glucose + Amylotriose | cytosol | - | 1582__SBML_DOT/SBML_DOT__peg_._1231 or 1582__SBML_DOT/SBML_DOT__peg_._519 | -
rxn00223_c: D-glucose aldose-ketose-isomerase | D-Glucose ⇌ D-Fructose | cytosol | 5.3.1.5 | 1582__SBML_DOT/SBML_DOT__peg_._17 or (1582__SBML_DOT/SBML_DOT__peg_._1419 or 1582__SBML_DOT/SBML_DOT__peg_._1799 or 1582__SBML_DOT/SBML_DOT__peg_._410) | -
rxn08936_c: Maltodextrin glucosidase (maltoheptaose) | H2O + Maltoheptaose ⇌ D-Glucose + Maltohexaose | cytosol | - | 1582__SBML_DOT/SBML_DOT__peg_._1231 or 1582__SBML_DOT/SBML_DOT__peg_._519 | -
rxn09978_c: beta-glucosidase (methyl-alpha-D-glucoside) | H2O + alpha-Methyl-D-glucoside ⇌ D-Glucose + Methanol | cytosol | 3.2.1.21 | 1582__SBML_DOT/SBML_DOT__peg_._1967 or 1582__SBML_DOT/SBML_DOT__peg_._3139 or 1582__SBML_DOT/SBML_DOT__peg_._3140 or 1582__SBML_DOT/SBML_DOT__peg_._3141 | -
rxn09979_c: beta-glucosidase | H2O + beta-Methylglucoside ⇌ D-Glucose + Methanol | cytosol | 3.2.1.21 | 1582__SBML_DOT/SBML_DOT__peg_._1967 or 1582__SBML_DOT/SBML_DOT__peg_._3139 or 1582__SBML_DOT/SBML_DOT__peg_._3140 or 1582__SBML_DOT/SBML_DOT__peg_._3141 | -
rxn03462_c: Gal-beta1->3GalNAc-beta1->4Gal-beta1->4Glc-beta1->1'Cer galactohydrolase | H2O + GA1 ⇌ Galactose + GA2 | cytosol | 3.2.1.23 | 1582__SBML_DOT/SBML_DOT__peg_._25 | -
rxn06752_c: rxn06752 | H2O + GM2 ⇌ Neu5Ac + GA2 | cytosol | 3.2.1.18 | 1582__SBML_DOT/SBML_DOT__peg_._1967 or 1582__SBML_DOT/SBML_DOT__peg_._3139 or 1582__SBML_DOT/SBML_DOT__peg_._3140 or 1582__SBML_DOT/SBML_DOT__peg_._3141 | -
rxn06394_c: rxn06394 | Neu5Ac + LacCer ⇌ H2O + GM3 | cytosol | 3.2.1.18 | 1582__SBML_DOT/SBML_DOT__peg_._1967 or 1582__SBML_DOT/SBML_DOT__peg_._3139 or 1582__SBML_DOT/SBML_DOT__peg_._3140 or 1582__SBML_DOT/SBML_DOT__peg_._3141 | -
rxn03467_c: rxn03467 | H2O + GT1b ⇌ Neu5Ac + GD1b | cytosol | 3.2.1.18 | 1582__SBML_DOT/SBML_DOT__peg_._1967 or 1582__SBML_DOT/SBML_DOT__peg_._3139 or 1582__SBML_DOT/SBML_DOT__peg_._3140 or 1582__SBML_DOT/SBML_DOT__peg_._3141 | -
rxn06760_c: rxn06760 | Neu5Ac + GM1 ⇌ H2O + GD1a | cytosol | 3.2.1.18 | 1582__SBML_DOT/SBML_DOT__peg_._1967 or 1582__SBML_DOT/SBML_DOT__peg_._3139 or 1582__SBML_DOT/SBML_DOT__peg_._3140 or 1582__SBML_DOT/SBML_DOT__peg_._3141 | -